One subsystem of 1359155.3 (emmamglass/PATHGENN), a genome-scale metabolic model of Anaplasma phagocytophilum str. ApWI1: 3 reactions and 6 genes.
The model file names no subsystems; reactions are grouped by the subsystem or pathway that their identifiers have in BiGG, VMH, KEGG or MetaCyc, so a group may be only a fragment of its pathway.
Identifiers like apd:YYY_00315 are KEGG genes, often of other species, which seem to stand in for this genome's matching genes.

- Glycine + Tetrahydrofolate + NAD ⇌ NADH + CO2 + NH3 + 5-10-Methylenetetrahydrofolate in the cytosol. Aminomethyltransferase (EC 1.4.4.2, 1.8.1.4, 2.1.2.10), encoded by apd:YYY_00315 or aph:APH_0393 or mym:A176_000558.
- 2-Phosphoglycolate + H2O → Glycolate + Phosphate in the cytosol. Phosphoglycolate Phosphatase, Glyoxysomal (EC 3.1.3.18), encoded by aph:APH_0187.
- NAD + Formate → NADH + CO2 in the cytosol. Nad+ Oxidoreductase (EC 1.17.1.9, 1.2.1.2), encoded by colw:A3Q33_18170 or mff:MFFC18_30690.

Genes: apd:YYY_00315, aph:APH_0393, mym:A176_000558, aph:APH_0187, colw:A3Q33_18170, mff:MFFC18_30690

Subsystem: Glyoxylate and dicarboxylate metabolism